bin25_SPAdes_re-assembly_contigs.fa_assembly.RAST.mdl (vicru93/Community-scale-metabolic-modelling-in-AD): Glutathione metabolism
Organism: an organism or community that the file does not name
4 reactions and 12 genes.
The model file names no subsystems; reactions are grouped by the subsystem or pathway that their identifiers have in BiGG, VMH, KEGG or MetaCyc, so a group may be only a fragment of its pathway.

1. gamma-L-Glutamyl-L-cysteine:glycine ligase (ADP-forming) (rxn00351_c0), EC 6.3.2.3
   ATP + Glycine + gamma-Glutamylcysteine -> ADP + Phosphate + GSH + H+  (cytosol)
   Genes: bin25_SPAdes_re-assembly_contigs.fa_assembly.RAST.CDS.1119_mRNA and bin25_SPAdes_re-assembly_contigs.fa_assembly.RAST.CDS.1119
   Rhea 13560, 13558; KEGG R00497; MetaNetX MNXR141837, MNXR100450

2. glutathione gamma-glutamylaminopeptidase (rxn00350_c0), EC 2.3.2.2, 3.4.19.13
   H2O + GSH <-> L-Glutamate + Cys-Gly  (cytosol)
   Genes: bin25_SPAdes_re-assembly_contigs.fa_assembly.RAST.CDS.2051 and bin25_SPAdes_re-assembly_contigs.fa_assembly.RAST.CDS.1497
   Rhea 28810; KEGG R00494; MetaNetX MNXR100136

3. L-cysteinylglycine dipeptidase (rxn00650_c0), EC 3.4.13.-, 3.4.11.23, 3.4.11.1, 3.4.11.2, 3.4.13.18
   H2O + Cys-Gly <-> Glycine + L-Cysteine  (cytosol)
   Genes: (bin25_SPAdes_re-assembly_contigs.fa_assembly.RAST.CDS.1581 and bin25_SPAdes_re-assembly_contigs.fa_assembly.RAST.CDS.1581_mRNA) or (bin25_SPAdes_re-assembly_contigs.fa_assembly.RAST.CDS.988_mRNA and bin25_SPAdes_re-assembly_contigs.fa_assembly.RAST.CDS.988)
   Rhea 28786, 28784; KEGG R00899; MetaNetX MNXR95828

4. glutathione:NADP+ oxidoreductase (rxn00086_c0), EC 1.8.1.7, 1.6.4.2
   NADP + 2 GSH <-> NADPH + H+ + Oxidized glutathione  (cytosol)
   Genes: bin25_SPAdes_re-assembly_contigs.fa_assembly.RAST.CDS.2752 and bin25_SPAdes_re-assembly_contigs.fa_assembly.RAST.CDS.794_mRNA and bin25_SPAdes_re-assembly_contigs.fa_assembly.RAST.CDS.2752_mRNA and bin25_SPAdes_re-assembly_contigs.fa_assembly.RAST.CDS.794
   Rhea 11743, 11742; KEGG R00115; MetaNetX MNXR100098